KBase model GCF_000236705.1: Transport
Organism: Owenweeksia hongkongensis DSM 17368
40 reactions and 23 genes.
The model file names no subsystems; reactions are grouped by the subsystem or pathway that their identifiers have in BiGG, VMH, KEGG or MetaCyc, so a group may be only a fragment of its pathway.

1. Lead (Pb+2) ABC transporter (rxn10344_c0)
   H2O [cytosol] + ATP [cytosol] + Pb [cytosol] => ADP [cytosol] + Phosphate [cytosol] + H+ [cytosol] + Pb [extracellular space]
   Genes: OWEHO_RS00330 and OWEHO_RS02420

2. oligopeptide-transporting ATPase (rxn05542_c0), EC 3.6.3.23, 3.A.1.5.-
   H2O [cytosol] + ATP [cytosol] + L-alanylglycine [extracellular space] => ADP [cytosol] + Phosphate [cytosol] + H+ [cytosol] + L-alanylglycine [cytosol]
   Genes: OWEHO_RS00530

3. Dipeptide transport via ABC system (ala-thr) (rxn05545_c0), EC 3.A.1.5.-
   H2O [cytosol] + ATP [cytosol] + ala-L-Thr-L [extracellular space] => ADP [cytosol] + Phosphate [cytosol] + H+ [cytosol] + ala-L-Thr-L [cytosol]
   Genes: OWEHO_RS00530

4. phosphate ABC transporter permease protein (rxn11268_c0)
   PPi [cytosol] + H+ [cytosol] => PPi [extracellular space] + H+ [extracellular space]
   Genes: OWEHO_RS09150

5. Dipeptide transport via ABC system (ala-glu) (rxn05541_c0), EC 3.A.1.5.-
   H2O [cytosol] + ATP [cytosol] + ala-L-glu-L [extracellular space] => ADP [cytosol] + Phosphate [cytosol] + H+ [cytosol] + ala-L-glu-L [cytosol]
   Genes: OWEHO_RS00530

6. oligopeptide-transporting ATPase (rxn05539_c0), EC 3.6.3.23, 3.A.1.5.-
   H2O [cytosol] + ATP [cytosol] + Cys-Gly [extracellular space] => ADP [cytosol] + Phosphate [cytosol] + H+ [cytosol] + Cys-Gly [cytosol]
   Genes: OWEHO_RS00530

7. Ammonia transport via diffusion (rxn05466_c0)
   NH3 [extracellular space] <=> NH3 [cytosol]
   Genes: OWEHO_RS12395

8. oligopeptide-transporting ATPase (rxn05535_c0), EC 3.6.3.23, 3.A.1.5.-
   H2O [cytosol] + ATP [cytosol] + Gly-Met [extracellular space] => ADP [cytosol] + Phosphate [cytosol] + H+ [cytosol] + Gly-Met [cytosol]
   Genes: OWEHO_RS00530

9. cytochrome oxidase bo3 (ubiquinol-8: 2.5 protons) (rxn10113_c0)
   0.5 O2 [cytosol] + 2.5 H+ [cytosol] + Ubiquinol-8 [cytosol] => H2O [cytosol] + 2.5 H+ [extracellular space] + Ubiquinone-8 [cytosol]
   Genes: OWEHO_RS13130

10. oligopeptide-transporting ATPase (rxn05533_c0), EC 3.6.3.23, 3.A.1.5.-
   H2O [cytosol] + ATP [cytosol] + ala-L-asp-L [extracellular space] => ADP [cytosol] + Phosphate [cytosol] + H+ [cytosol] + ala-L-asp-L [cytosol]
   Genes: OWEHO_RS00530

11. Gly-Phe ABC transporters (rxn12850_c0), EC 3.A.1.5.-
   H2O [cytosol] + ATP [cytosol] + Gly-Phe [extracellular space] => ADP [cytosol] + Phosphate [cytosol] + H+ [cytosol] + Gly-Phe [cytosol]
   Genes: OWEHO_RS00530

12. Gly-Cys ABC transporters (rxn12848_c0), EC 3.A.1.5.-
   H2O [cytosol] + ATP [cytosol] + Gly-Cys [extracellular space] => ADP [cytosol] + Phosphate [cytosol] + H+ [cytosol] + Gly-Cys [cytosol]
   Genes: OWEHO_RS00530

13. oligopeptide-transporting ATPase (rxn05547_c0), EC 3.6.3.23, 3.A.1.5.-
   H2O [cytosol] + ATP [cytosol] + Gly-Gln [extracellular space] => ADP [cytosol] + Phosphate [cytosol] + H+ [cytosol] + Gly-Gln [cytosol]
   Genes: OWEHO_RS00530

14. glycine reversible transport via sodium symport (rxn10537_c0)
   Glycine [extracellular space] + Na+ [extracellular space] <=> Glycine [cytosol] + Na+ [cytosol]
   Genes: OWEHO_RS07340

15. Inorganic phosphate transporter (rxn05312_c0), EC 2.A.20.-.-
   Phosphate [cytosol] + H+ [cytosol] => Phosphate [extracellular space] + H+ [extracellular space]
   Genes: OWEHO_RS09150

16. ZN2t4 (rxn05315_c0)
   Zn2+ [cytosol] + H+ [extracellular space] + K+ [extracellular space] <=> Zn2+ [extracellular space] + H+ [cytosol] + K+ [cytosol]
   Genes: OWEHO_RS05560 and OWEHO_RS14565

17. Gly-Try ABC transporters (rxn12851_c0), EC 3.A.1.5.-
   H2O [cytosol] + ATP [cytosol] + Gly-Tyr [extracellular space] => ADP [cytosol] + Phosphate [cytosol] + H+ [cytosol] + Gly-Tyr [cytosol]
   Genes: OWEHO_RS00530

18. Proton sodium antiport (rxn05209_c0)
   H+ [cytosol] + Na+ [extracellular space] <=> H+ [extracellular space] + Na+ [cytosol]
   Genes: OWEHO_RS12755 or OWEHO_RS03930 or OWEHO_RS00890

19. cobalt transport in/out via permease (no H+) (rxn10474_c0)
   Co2+ [cytosol] <=> Co2+ [extracellular space]
   Genes: OWEHO_RS07435

20. chlorideion transport out via diffusion (rxn10473_c0)
   Cl- [cytosol] <=> Cl- [extracellular space]
   Genes: OWEHO_RS10385

21. oligopeptide-transporting ATPase (rxn05544_c0), EC 3.6.3.23, 3.A.1.5.-
   H2O [cytosol] + ATP [cytosol] + Ala-Leu [extracellular space] => ADP [cytosol] + Phosphate [cytosol] + H+ [cytosol] + Ala-Leu [cytosol]
   Genes: OWEHO_RS00530

22. cadminum transport out via antiport (rxn05517_c0)
   H+ [extracellular space] + K+ [extracellular space] + Cd2+ [cytosol] <=> H+ [cytosol] + K+ [cytosol] + Cd2+ [extracellular space]
   Genes: OWEHO_RS05560 and OWEHO_RS14565

23. oligopeptide-transporting ATPase (rxn05537_c0), EC 3.6.3.23
   H2O [cytosol] + ATP [cytosol] + gly-asp-L [extracellular space] => ADP [cytosol] + Phosphate [cytosol] + H+ [cytosol] + gly-asp-L [cytosol]
   Genes: OWEHO_RS00530

24. Dipeptide transport via ABC system (gly-pro-L) (rxn05538_c0), EC 3.A.1.5.-
   H2O [cytosol] + ATP [cytosol] + gly-pro-L [extracellular space] => ADP [cytosol] + Phosphate [cytosol] + H+ [cytosol] + gly-pro-L [cytosol]
   Genes: OWEHO_RS00530

25. sulfate transport in via proton symport (rxn05651_c0), EC 2.A.53.-.-
   Sulfate [extracellular space] + H+ [extracellular space] <=> Sulfate [cytosol] + H+ [cytosol]
   Genes: OWEHO_RS03955

26. cytochrome-c oxidase (H+/e- = 2) (rxn10043_c0), EC 1.9.3.1
   0.5 O2 [cytosol] + 6 H+ [cytosol] + 2 Cytochrome c2+ [cytosol] <=> H2O [cytosol] + 4 H+ [extracellular space] + 2 Cytochrome c3+ [cytosol]
   Genes: OWEHO_RS09485 and OWEHO_RS09480

27. Gly-Leu ABC transporters (rxn12849_c0), EC 3.A.1.5.-
   H2O [cytosol] + ATP [cytosol] + Gly-Leu [extracellular space] => ADP [cytosol] + Phosphate [cytosol] + H+ [cytosol] + Gly-Leu [cytosol]
   Genes: OWEHO_RS00530

28. Biotin ABC transporter (rxn05223_c0)
   H2O [cytosol] + ATP [cytosol] + BIOT [extracellular space] => ADP [cytosol] + Phosphate [cytosol] + H+ [cytosol] + BIOT [cytosol]
   Genes: OWEHO_RS18065

29. ABC-type manganese permease complex (rxn05149_c0), EC 3.6.3.35, 3.A.1.15.-, 7.2.2.c
   H2O [cytosol] + ATP [cytosol] + Mn2+ [extracellular space] => ADP [cytosol] + Phosphate [cytosol] + Mn2+ [cytosol] + H+ [cytosol]
   Genes: OWEHO_RS11930 and OWEHO_RS11940 and OWEHO_RS11925 and OWEHO_RS11935

30. O2 transport via diffusion (rxn05468_c0)
   O2 [extracellular space] <=> O2 [cytosol]

31. Dipeptide transport via ABC system (gly-glu) (rxn05534_c0)
   H2O [cytosol] + ATP [cytosol] + gly-glu-L [extracellular space] => ADP [cytosol] + Phosphate [cytosol] + H+ [cytosol] + gly-glu-L [cytosol]
   Genes: OWEHO_RS00530

32. oligopeptide-transporting ATPase (rxn05540_c0), EC 3.6.3.23, 3.A.1.5.-
   H2O [cytosol] + ATP [cytosol] + Ala-Gln [extracellular space] => ADP [cytosol] + Phosphate [cytosol] + H+ [cytosol] + Ala-Gln [cytosol]
   Genes: OWEHO_RS00530

33. Dipeptide transport via ABC system (met-ala) (rxn05536_c0), EC 3.A.1.5.-
   H2O [cytosol] + ATP [cytosol] + met-L-ala-L [extracellular space] => ADP [cytosol] + Phosphate [cytosol] + H+ [cytosol] + met-L-ala-L [cytosol]
   Genes: OWEHO_RS00530

34. Dipeptide transport via ABC system (gly-asn) (rxn05546_c0), EC 3.A.1.5.-
   H2O [cytosol] + ATP [cytosol] + gly-asn-L [extracellular space] => ADP [cytosol] + Phosphate [cytosol] + H+ [cytosol] + gly-asn-L [cytosol]
   Genes: OWEHO_RS00530

35. oligopeptide-transporting ATPase (rxn05543_c0), EC 3.6.3.23, 3.A.1.5.-
   H2O [cytosol] + ATP [cytosol] + Ala-His [extracellular space] => ADP [cytosol] + Phosphate [cytosol] + H+ [cytosol] + Ala-His [cytosol]
   Genes: OWEHO_RS00530

36. CO2 transporter via diffusion (rxn05467_c0)
   CO2 [extracellular space] <=> CO2 [cytosol]

37. Copper transport via ABC system (rxn10481_c0)
   H2O [cytosol] + ATP [cytosol] + Cu2+ [extracellular space] => ADP [cytosol] + Phosphate [cytosol] + Cu2+ [cytosol] + H+ [cytosol]
   Genes: OWEHO_RS10260 and OWEHO_RS00330 and OWEHO_RS02420

38. Copper-transporting ATPase (rxn05528_c0), EC 3.6.3.-, 3.6.3.4, 3.A.3.-.-
   H2O [cytosol] + ATP [cytosol] + Cu2+ [cytosol] => ADP [cytosol] + Phosphate [cytosol] + Cu2+ [extracellular space] + H+ [cytosol]
   Genes: OWEHO_RS10260 and OWEHO_RS00330 and OWEHO_RS02420

39. Mg2+-importing ATPase (rxn10571_c0), EC 3.6.3.2, 7.2.2.m
   H2O [cytosol] + ATP [cytosol] + Mg [extracellular space] => ADP [cytosol] + Phosphate [cytosol] + H+ [cytosol] + Mg [cytosol]

40. magnesium transport in/out via permease (no H+) (rxn05616_c0), EC 1.A.35.-.-
   Mg [cytosol] <=> Mg [extracellular space]
   Genes: OWEHO_RS07435